Cardiolipin Biosynthesis CL(15:0/12:0(3-OH)/15:0/12:0(3-OH)) (SMP0672796)

Organism: Escherichia coli K-12
Category: Metabolite Pathway / Metabolic
Propagated by homology from SMP0641404

Summary:
Phospholipids are membrane components in E. coli. The major phospholipids of E. coli are phosphatidylethanolamine, phosphatidylglycerol, and cardiolipin. All phospholipids contain sn-glycerol-3-phosphate esterified with fatty acids at the sn-1 and sn-2 positions. The reaction starts from a glycerone phosphate (dihydroxyacetone phosphate) produced in glycolysis. The glycerone phosphate is transformed into an sn-glycerol 3-phosphate (glycerol 3 phosphate) by NADPH-driven glycerol-3-phosphate dehydrogenase. sn-Glycerol 3-phosphate is transformed to a 1-acyl-sn-glycerol 3-phosphate (lysophosphatidic acid). This can be achieved by an sn-glycerol-3-phosphate acyltransferase that interacts either with a long-chain acyl-CoA or with an acyl-[acp]. The 1-acyl-sn-glycerol 3-phosphate is transformed into a 1,2-diacyl-sn-glycerol 3-phosphate (phosphatidic acid) through a 1-acylglycerol-3-phosphate O-acyltransferase. This compound is then converted into a CPD-diacylglycerol through a CTP phosphatidate cytididyltransferase. CPD-diacylglycerol can be transformed either into an L-1-phosphatidylserine or an L-1-phosphatidylglycerol-phosphate through a phosphatidylserine synthase or a phosphatidylglycerophosphate synthase, respectively. The L-1-phosphatidylserine transforms into L-1-phosphatidylethanolamine through a phosphatidylserine decarboxylase. On the other hand, L-1-phosphatidylglycerol-phosphate gets transformed into an L-1-phosphatidyl-glycerol through a phosphatidylglycerophosphatase. These 2 products combine to produce a cardiolipin and an ethanolamine. The L-1 phosphatidyl-glycerol can also interact with cardiolipin synthase resulting in a glycerol and a cardiolipin.

References:
PMID 8041620, PMID 9278503, PMID 16738553, PMID 10074094, PMID 6251087, PMID 6997313, PMID 1557036, PMID 2995358, PMID 2002065, PMID 9205837, PMID 3042771, PMID 7610040, PMID 2846511, PMID 8940025, PMID 9097039, PMID 2846510, PMID 8905232